Arginine and proline metabolism in an organism or community that the file does not name
Subsystem of DS_GAPFILLED (AmDeep/Metabolic-Modelling-Project), a genome-scale metabolic model of an organism or community that the file does not name. It holds 23 reactions.
The model file names no subsystems; reactions are grouped by the subsystem or pathway that their identifiers have in BiGG, VMH, KEGG or MetaCyc, so a group may be only a fragment of its pathway.

reaction | equation | compartment | EC | gene rule | PMID
rxn00179_c0: ATP:L-glutamate 5-phosphotransferase | ATP + L-Glutamate <=> ADP + L-Glutamyl 5-phosphate | cytosol | 2.7.2.11 | - | -
rxn02373_c0: L-glutamate-5-semialdehyde:NADP+ 5-oxidoreductase (phosphorylating) | NADP + Phosphate + L-Glutamate5-semialdehyde <=> NADPH + H+ + L-Glutamyl 5-phosphate | cytosol | 1.2.1.41 | - | -
rxn00394_d0: L-Arginine amidinohydrolase | H2O + L-Arginine => Ornithine + Urea | d0 | 3.5.3.1 | - | -
rxn01019_d0: Carbamoyl-phosphate:L-ornithine carbamoyltransferase | Ornithine + Carbamoylphosphate <=> Phosphate + H+ + Citrulline | d0 | 2.1.3.3 | - | -
rxn01636_d0: N2-Acetyl-L-ornithine:L-glutamate N-acetyltransferase | L-Glutamate + N-Acetylornithine <=> Ornithine + N-Acetyl-L-glutamate | d0 | 2.3.1.35 | - | -
rxn01917_d0: ATP:N-acetyl-L-glutamate 5-phosphotransferase | ATP + N-Acetyl-L-glutamate <=> ADP + n-acetylglutamyl-phosphate | d0 | 2.7.2.8 | - | -
rxn02465_d0: N-acetyl-L-glutamate-5-semialdehyde:NADP+ 5-oxidoreductase (phosphrylating)_d0 | NADP + Phosphate + 2-Acetamido-5-oxopentanoate <=> NADPH + H+ + n-acetylglutamyl-phosphate | d0 | 1.2.1.38 | - | -
rxn00394_m0: L-Arginine amidinohydrolase | H2O + L-Arginine => Ornithine + Urea | m0 | 3.5.3.1 | - | -
rxn20496_m0: Ornithine--oxo-glutarate aminotransferase_m0 | 2-Oxoglutarate + Ornithine <=> L-Glutamate + L-Glutamate5-semialdehyde | m0 | 2.6.1.13 | - | -
rxn02374_m0: L-glutamate 5-semialdehyde dehydratase (spontaneous) | L-Glutamate5-semialdehyde => H2O + H+ + 1-Pyrroline-5-carboxylate | m0 | - | - | -
rxn00469_c0: N2-Acetyl-L-ornithine amidohydrolase | H2O + N-Acetylornithine <=> Acetate + Ornithine | cytosol | 3.5.1.16, 3.5.1.14 | - | -
rxn00929_c0: L-Proline:NAD+ 5-oxidoreductase | NAD + L-Proline <=> NADH + 2 H+ + 1-Pyrroline-5-carboxylate | cytosol | 1.5.1.2 | - | -
rxn00931_c0: L-Proline:NADP+ 5-oxidoreductase | NADP + L-Proline <=> NADPH + 2 H+ + 1-Pyrroline-5-carboxylate | cytosol | 1.5.1.2 | - | -
rxn00929_d0: L-Proline:NAD+ 5-oxidoreductase | NAD + L-Proline <=> NADH + 2 H+ + 1-Pyrroline-5-carboxylate | d0 | 1.5.1.2 | - | -
rxn00931_d0: L-Proline:NADP+ 5-oxidoreductase | NADP + L-Proline <=> NADPH + 2 H+ + 1-Pyrroline-5-carboxylate | d0 | 1.5.1.2 | - | -
rxn01637_d0: N2-Acetyl-L-ornithine:2-oxoglutarate aminotransferase | 2-Oxoglutarate + N-Acetylornithine <=> L-Glutamate + 2-Acetamido-5-oxopentanoate | d0 | 2.6.1.11 | - | -
rxn00179_d0: ATP:L-glutamate 5-phosphotransferase | ATP + L-Glutamate <=> ADP + L-Glutamyl 5-phosphate | d0 | 2.7.2.11 | - | -
rxn02373_d0: L-glutamate-5-semialdehyde:NADP+ 5-oxidoreductase (phosphorylating)_d0 | NADP + Phosphate + L-Glutamate5-semialdehyde <=> NADPH + H+ + L-Glutamyl 5-phosphate | d0 | 1.2.1.41 | - | -
rxn00192_d0: Acetyl-CoA:L-glutamate N-acetyltransferase | Acetyl-CoA + L-Glutamate => CoA + H+ + N-Acetyl-L-glutamate | d0 | 2.3.1.1 | - | -
rxn02374_c0: L-glutamate 5-semialdehyde dehydratase (spontaneous) | L-Glutamate5-semialdehyde => H2O + H+ + 1-Pyrroline-5-carboxylate | cytosol | - | - | -
rxn02374_d0: L-glutamate 5-semialdehyde dehydratase (spontaneous) | L-Glutamate5-semialdehyde => H2O + H+ + 1-Pyrroline-5-carboxylate | d0 | - | - | -
rxn02374_v0: L-glutamate 5-semialdehyde dehydratase (spontaneous) | L-Glutamate5-semialdehyde => H2O + H+ + 1-Pyrroline-5-carboxylate | v0 | - | - | -
rxn02374_x0: L-glutamate 5-semialdehyde dehydratase (spontaneous) | L-Glutamate5-semialdehyde => H2O + H+ + 1-Pyrroline-5-carboxylate | compartment x0 | - | - | -